# Cardiolipin Biosynthesis CL(a-13:0/i-13:0/i-21:0/i-21:0) (SMP0045860, PW046766)

Organism: Homo sapiens
Category: Disease

## Description
Cardiolipin (CL) is an important component of the inner mitochondrial membrane where it constitutes about 20% of the total lipid composition. It is essential for the optimal function of numerous enzymes that are involved in mitochondrial energy metabolism. (Wikipedia) Cardiolipin biosynthesis occurs mainly in the mitochondria, but there also exists an alternative synthesis route for CDP-diacylglycerol that takes place in the endoplasmic reticulum. This second route may supplement this pathway. All membrane-localized enzymes are coloured dark green in the image. First, dihydroxyacetone phosphate (or glycerone phosphate) from glycolysis is used by the cytosolic enzyme glycerol-3-phosphate dehydrogenase [NAD(+)] to synthesize sn-glycerol 3-phosphate. Second, the mitochondrial outer membrane enzyme glycerol-3-phosphate acyltransferase esterifies an acyl-group to the sn-1 position of sn-glycerol 3-phosphate to form 1-acyl-sn-glycerol 3-phosphate (lysophosphatidic acid or LPA). Third, the enzyme 1-acyl-sn-glycerol-3-phosphate acyltransferase converts LPA into phosphatidic acid (PA or 1,2-diacyl-sn-glycerol 3-phosphate) by esterifying an acyl-group to the sn-2 position of the glycerol backbone. PA is then transferred to the inner mitochondrial membrane to continue cardiolipin synthesis. Fourth, magnesium-dependent phosphatidate cytidylyltransferase catalyzes the conversion of PA into CDP-diacylglycerol. Fifth, CDP-diacylglycerol--glycerol-3-phosphate 3-phosphatidyltransferase synthesizes phosphatidylglycerophosphate (PGP). Sixth, phosphatidylglycerophosphatase and protein-tyrosine phosphatase dephosphorylates PGP to form phosphatidylglycerol (PG). Last, cardiolipin synthase catalyzes the synthesis of cardiolipin by transferring a phosphatidyl group from a second CDP-diacylglycerol to PG. It requires a divalent metal cation cofactor. Newly synthesized cardiolipins undergo remodeling, a process carried out by the enzyme tafazzin. A mutated tafazzin gene disrupts this post-synthetic remodeling and causes Barth syndrome (BTHS), an X-linked human disease (PMID: 16973164). BTHS patients seem to lack acyl specificity and consequently, many potential cardiolipin species can exist (PMID: 16226238).

## Proteins
Phosphatidate cytidylyltransferase 2 (CDS2, O95674); Cardiolipin synthase (CRLS1, Q9UJA2); CDP-diacylglycerol--glycerol-3-phosphate 3-phosphatidyltransferase, mitochondrial (PGS1, Q32NB8); Glycerol-3-phosphate acyltransferase 1, mitochondrial (GPAM, Q9HCL2); Glycerol-3-phosphate dehydrogenase [NAD(+)], cytoplasmic (GPD1, P21695); Phosphatidylglycerophosphatase and protein-tyrosine phosphatase 1 (PTPMT1, Q8WUK0); 1-acyl-sn-glycerol-3-phosphate acyltransferase epsilon (AGPAT5, Q9NUQ2)

## Metabolites
Anteisotridecanoyl-CoA; CDP-DG(a-13:0/i-13:0); CDP-DG(i-21:0/i-21:0); CL(a-13:0/i-13:0/i-21:0/i-21:0); Coenzyme A; Cytidine monophosphate; Cytidine triphosphate; Dihydroxyacetone phosphate; Glycerol 3-phosphate; Hydrogen Ion; Isotridecanoyl-CoA; LPA(a-13:0/0:0); NAD; NADH; PA(a-13:0/i-13:0); PG(a-13:0/i-13:0); PGP(a-13:0/i-13:0); Phosphate; Pyrophosphate; Water

## Steps
1. NADH + Dihydroxyacetone phosphate + Hydrogen Ion => NAD + Glycerol 3-phosphate; catalyst: Glycerol-3-phosphate dehydrogenase [NAD(+)], cytoplasmic (GPD1)
2. Anteisotridecanoyl-CoA + Glycerol 3-phosphate => Coenzyme A + LPA(a-13:0/0:0); catalyst: Glycerol-3-phosphate acyltransferase 1, mitochondrial (GPAM)
3. LPA(a-13:0/0:0) + Isotridecanoyl-CoA => Coenzyme A + PA(a-13:0/i-13:0); catalyst: 1-acyl-sn-glycerol-3-phosphate acyltransferase epsilon (AGPAT5)
4. Cytidine triphosphate + PA(a-13:0/i-13:0) => CDP-DG(a-13:0/i-13:0) + Pyrophosphate; catalyst: Phosphatidate cytidylyltransferase 2 (CDS2); EC 2.7.7.41
5. CDP-DG(a-13:0/i-13:0) + Glycerol 3-phosphate => Cytidine monophosphate + PGP(a-13:0/i-13:0); catalyst: CDP-diacylglycerol--glycerol-3-phosphate 3-phosphatidyltransferase, mitochondrial (PGS1); EC 2.7.8.5
6. PGP(a-13:0/i-13:0) + Water => PG(a-13:0/i-13:0) + Phosphate; catalyst: Phosphatidylglycerophosphatase and protein-tyrosine phosphatase 1 (PTPMT1)
7. CDP-DG(i-21:0/i-21:0) + PG(a-13:0/i-13:0) => Cytidine monophosphate + CL(a-13:0/i-13:0/i-21:0/i-21:0); catalyst: Cardiolipin synthase (CRLS1)

## Linked pathways
Glycolysis via Dihydroxyacetone phosphate

## References
PMID 16678169, PMID 21173190, PMID 22409430, PMID 18238778, PMID 16460752, PMID 24549054, PMID 7772607, PMID 14702039, PMID 17974005